One subsystem of 2702.95 (emmamglass/bacterialvaginosis_interactions), a genome-scale metabolic model of Gardnerella vaginalis: 3 reactions and 2 genes.
The model file names no subsystems; reactions are grouped by the subsystem or pathway that their identifiers have in BiGG, VMH, KEGG or MetaCyc, so a group may be only a fragment of its pathway.
Identifiers like pdo:PSDT_0919 are KEGG genes, often of other species, which seem to stand in for this genome's matching genes.

1. Acetate Kinase (Ec:2.7.2.1), EC 2.7.2.15
   ATP + Acetate <=> Acetylphosphate + ADP  (cytosol)
   Genes: pdo:PSDT_0919

2. Acetyl-Coa:Phosphate Acetyltransferase, EC 2.3.1.8
   Phosphate + Acetyl-CoA <=> CoA + Acetylphosphate  (cytosol)
   Genes: sij:SCIP_0555

3. Cysteamine:oxygen oxidoreductase, EC 1.13.11.19
   Cysteamine + O2 <=> H+ + Hypotaurine  (cytosol)

Genes: pdo:PSDT_0919, sij:SCIP_0555

Subsystem: Taurine and hypotaurine metabolism